AGORA2 Staphylococcus aureus M1015: Terpenoid backbone biosynthesis
Organism: Staphylococcus aureus M1015
8 reactions and 5 genes.

reaction | equation | compartment | EC | gene rule | PMID
1-deoxy-D-xylulose 5-phosphate synthase | Glyceraldehyde 3-phosphate + H+ + Pyruvate => CO2 + 1-deoxy-D-xylulose 5-phosphate | cytosol | 4.1.3.37 | - | -
geranylgeranyltranstransferase | 2-trans,6-trans,10-trans-geranylgeranyl diphosphate(3-) + Isopentenyl diphosphate => all-trans-Pentaprenyl diphosphate + Diphosphate | cytosol | 2.5.1.81 | U55_RS11685 or U55_RS11695 | -
trans-pentaprenyltranstransferase | Isopentenyl diphosphate + all-trans-Pentaprenyl diphosphate => all-trans-Hexaprenyl diphosphate + Diphosphate | cytosol | 2.5.1.90 | U55_RS11685 or U55_RS11695 | -
trans-hexaprenyltranstransferase | all-trans-Hexaprenyl diphosphate + Isopentenyl diphosphate => all-trans-Heptaprenyl diphosphate + Diphosphate | cytosol | 2.5.1.30 | U55_RS11685 and U55_RS11695 | -
all-trans-Heptaprenyltransferase | all-trans-Heptaprenyl diphosphate + Isopentenyl diphosphate => all-trans-Octaprenyl diphosphate + Diphosphate | cytosol | 2.5.1.90 | - | -
2-C-methyl-D-erythritol 4-phosphate cytidylyltransferase | 2-C-methyl-D-erythritol 4-phosphate + CTP + H+ => 4-(cytidine 5-diphospho)-2-C-methyl-D-erythritol + Diphosphate | cytosol | 2.7.7.60 | U55_RS05205 or U55_RS05225 | -
4-(cytidine 5-diphospho)-2-C-methyl-D-erythritol kinase | 4-(cytidine 5-diphospho)-2-C-methyl-D-erythritol + ATP => 2-phospho-4-(cytidine 5-diphospho)-2-C-methyl-D-erythritol + ADP + H+ | cytosol | 2.7.1.148 | U55_RS06920 | -
prenyl transferase | Farnesyl diphosphate + 4 Isopentenyl diphosphate => all-trans-Heptaprenyl diphosphate + 4 Diphosphate | cytosol | 2.5.1.30 | - | -